One subsystem of 29332.0 (lanl/friendlyNets), a genome-scale metabolic model of Domibacillus aminovorans: 14 reactions and 16 genes.
The model file names no subsystems; reactions are grouped by the subsystem or pathway that their identifiers have in BiGG, VMH, KEGG or MetaCyc, so a group may be only a fragment of its pathway.

1. chorismate:L-glutamine aminotransferase, EC 2.6.1.85
   L-Glutamine + Chorismate <-> L-Glutamate + ADC  (cytosol)
   Genes: WP_063975549.1 or WP_018395587.1

2. 7,8-dihydropteroate:L-glutamate ligase (ADP-forming), EC 6.3.2.12, 6.3.2.17
   ATP + L-Glutamate + Dihydropteroate -> ADP + Phosphate + H+ + Dihydrofolate  (cytosol)
   Genes: WP_063974969.1 and WP_063974969.1

3. Tetrahydrofolate:L-glutamate gamma-ligase (ADP-forming), EC 6.3.2.17
   ATP + L-Glutamate + Tetrahydrofolate -> THF-L-glutamate + ADP + Phosphate + H+  (cytosol)
   Genes: WP_063974969.1

4. 4-amino-4-deoxychorismate pyruvate-lyase, EC 4.1.3.38
   ADC -> Pyruvate + H+ + ABEE  (cytosol)
   Genes: WP_063975548.1

5. 2-amino-4-hydroxy-6-hydroxymethyl-7,8-dihydropteridine-diphosphate:4-aminobenzoate 2-amino-4-hydroxydihydropteridine-6-methenyltransferase, EC 2.5.1.15
   ABEE + 2-Amino-4-hydroxy-6-hydroxymethyl-7-8-dihydropteridinediphosphate -> PPi + H+ + Dihydropteroate  (cytosol)
   Genes: WP_196803596.1 or WP_018395122.1

6. 2-amino-4-hydroxy-6-hydroxymethyl-7,8-dihydropteridine:4-aminobenzoate 2-amino-4-hydroxydihydropteridine-6-methenyltransferase, EC 2.5.1.15
   ABEE + 6-hydroxymethyl dihydropterin <-> H2O + Dihydropteroate  (cytosol)
   Genes: WP_196803596.1 or WP_018395122.1

7. GTP 8,9-hydrolase, EC 3.5.4.16
   H2O + GTP -> Formamidopyrimidine nucleoside triphosphate  (cytosol)
   Genes: WP_018393794.1 or WP_082860553.1

8. formamidopyrimidine nucleoside triphosphate amidohydrolase, EC 3.5.4.16
   Formamidopyrimidine nucleoside triphosphate + H2O <-> 2,5-Diaminopyrimidine nucleoside triphosphate + Formate + H+  (cytosol)
   Genes: WP_018393794.1 or WP_082860553.1

9. 2,5-Diaminopyrimidine nucleoside triphosphate mutase, EC 3.5.4.16
   2,5-Diaminopyrimidine nucleoside triphosphate <-> 2,5-Diamino-6-(5'-triphosphoryl-3',4'-trihydroxy-2'-oxopentyl)- amino-4-oxopyrimidine  (cytosol)
   Genes: WP_026221836.1 or WP_082860660.1 or WP_018393794.1 or WP_082860553.1

10. 2-Amino-4-hydroxy-6-(erythro-1,2,3-trihydroxypropyl) dihydropteridine triphosphate hydrolase, EC 3.5.4.16
   2,5-Diamino-6-(5'-triphosphoryl-3',4'-trihydroxy-2'-oxopentyl)- amino-4-oxopyrimidine -> 7,8-Dihydroneopterin 3'-triphosphate + H2O  (cytosol)
   Genes: WP_018393794.1 or WP_082860553.1 or WP_063974952.1

11. 2-Amino-4-hydroxy-6-(erythro-1,2,3-trihydroxypropyl) dihydropteridine triphosphate phosphohydrolase (alkaline optimum), EC 3.1.3.1
   3 H2O + 7,8-Dihydroneopterin 3'-triphosphate -> 3 Phosphate + 3 H+ + Dihydroneopterin  (cytosol)
   Genes: WP_063974564.1 or WP_018393466.1 or WP_232454596.1

12. 2-amino-4-hydroxy-6-(D-erythro-1,2,3-trihydroxypropyl)-7,8-dihydropteridine glycolaldehyde-lyase, EC 4.1.2.25
   Dihydroneopterin <-> Glycolaldehyde + 6-hydroxymethyl dihydropterin  (cytosol)
   Genes: WP_018395121.1

13. ATP:2-amino-4-hydroxy-6-hydroxymethyl-7,8-dihydropteridine 6'-pyrophosphotransferase, EC 2.7.6.3
   ATP + 6-hydroxymethyl dihydropterin -> AMP + H+ + 2-Amino-4-hydroxy-6-hydroxymethyl-7-8-dihydropteridinediphosphate  (cytosol)
   Genes: WP_018395122.1

14. 7-aminomethyl-7-carbaguanine:NADP+ oxidoreductase, EC 1.7.1.13
   Base Q + 2 NADP <-> 7-Cyano-7-deazaguanine + 2 NADPH + 3 H+  (cytosol)
   Genes: WP_018395625.1

Subsystem: Folate biosynthesis